Vitamin B6 metabolism in an organism or community that the file does not name
Subsystem of Photobacterium_sp_A22_bc66_testmultiplegenomes (TheMEMOLab/SalmonMicrobialGenomeAtlas_SMGA), a genome-scale metabolic model of an organism or community that the file does not name. It holds 12 reactions and 12 genes.
The model file names no subsystems; reactions are grouped by the subsystem or pathway that their identifiers have in BiGG, VMH, KEGG or MetaCyc, so a group may be only a fragment of its pathway.

reaction | equation | compartment | EC | gene rule | PMID
D erythrose 4 phosphate NAD plus oxidoreductase | H2O + Nicotinamide adenine dinucleotide + D-Erythrose 4-phosphate → 2 H+ + Nicotinamide adenine dinucleotide - reduced + 4-Phospho-D-erythronate | cytosol | 1.2.1.72 | Photobacterium_sp._A22_bc66__testmultiplegenomes.RAST.CDS.871 | -
4 phospho D erythronate NAD plus 2 oxidoreductase | Nicotinamide adenine dinucleotide + 4-Phospho-D-erythronate ⇌ H+ + Nicotinamide adenine dinucleotide - reduced + 2-Oxo-3-hydroxy-4-phosphobutanoate | cytosol | 1.1.1.290 | Photobacterium_sp._A22_bc66__testmultiplegenomes.RAST.CDS.1300 or Photobacterium_sp._A22_bc66__testmultiplegenomes.RAST.CDS.1301 | -
O Phospho 4 hydroxy L threonine 2 oxoglutarate aminotransferase | 2-Oxoglutarate + O-Phospho-4-hydroxy-L-threonine ⇌ L-Glutamate + 2-Oxo-3-hydroxy-4-phosphobutanoate | cytosol | 2.6.1.52 | Photobacterium_sp._A22_bc66__testmultiplegenomes.RAST.CDS.1505 or Photobacterium_sp._A22_bc66__testmultiplegenomes.RAST.CDS.1506 | -
ATP pyridoxine 5 phosphotransferase | ATP + Pyridoxine → H+ + ADP + Pyridoxine 5'-phosphate | cytosol | 2.7.1.-, 2.7.1.35 | Photobacterium_sp._A22_bc66__testmultiplegenomes.RAST.CDS.1429 | -
Pyridoxine 5 phosphate oxygen oxidoreductase | O2 + Pyridoxine 5'-phosphate → Hydrogen peroxide + Pyridoxal 5'-phosphate | cytosol | 1.4.3.5 | Photobacterium_sp._A22_bc66__testmultiplegenomes.RAST.CDS.4746 or Photobacterium_sp._A22_bc66__testmultiplegenomes.RAST.CDS.4745 | -
pyridoxal 5 phosphate phosphohydrolase | H2O + Pyridoxal 5'-phosphate → Phosphate + Pyridoxal | cytosol | 3.1.3.74 | Photobacterium_sp._A22_bc66__testmultiplegenomes.RAST.CDS.453 | -
ATP pyridoxal 5 phosphotransferase | ATP + Pyridoxal → H+ + ADP + Pyridoxal 5'-phosphate | cytosol | 2.7.1.35 | Photobacterium_sp._A22_bc66__testmultiplegenomes.RAST.CDS.1429 | -
ATP pyridoxal 5 phosphotransferase | ATP + Pyridoxamine → H+ + ADP + Pyridoxamine 5'-phosphate | cytosol | 2.7.1.35 | Photobacterium_sp._A22_bc66__testmultiplegenomes.RAST.CDS.1429 | -
Pyridoxamine 5 phosphate oxygen oxidoreductase deaminating | H2O + O2 + Pyridoxamine 5'-phosphate → Ammonium + Hydrogen peroxide + Pyridoxal 5'-phosphate | cytosol | 1.4.3.5 | Photobacterium_sp._A22_bc66__testmultiplegenomes.RAST.CDS.4746 or Photobacterium_sp._A22_bc66__testmultiplegenomes.RAST.CDS.4745 | -
O Phospho 4 hydroxy L threonine phospho lyase adding water | H2O + O-Phospho-4-hydroxy-L-threonine → Phosphate + 4-Hydroxy-L-threonine | cytosol | 4.2.3.1 | Photobacterium_sp._A22_bc66__testmultiplegenomes.RAST.CDS.3441 | -
NAD dependent threonine 4 phosphate dehydrogenase | Nicotinamide adenine dinucleotide + O-Phospho-4-hydroxy-L-threonine ⇌ H+ + Nicotinamide adenine dinucleotide - reduced + amopbut_L | cytosol | 1.1.1.262 | Photobacterium_sp._A22_bc66__testmultiplegenomes.RAST.CDS.39 | -
pyridoxine 5 phosphate synthase | 1-deoxy-D-xylulose 5-phosphate + 3a2opp → 2 H2O + H+ + Phosphate + Pyridoxine 5'-phosphate | cytosol | 2.6.99.2 | Photobacterium_sp._A22_bc66__testmultiplegenomes.RAST.CDS.908 | -